eciCG875 (xueliang20/MPECMM): Arginine and Proline Metabolism
Organism: Corynebacterium glutamicum ATCC 13032
25 reactions and 33 genes.
The model file names no subsystems; reactions are grouped by the subsystem or pathway that their identifiers have in BiGG, VMH, KEGG or MetaCyc, so a group may be only a fragment of its pathway.

- 2-Oxoglutarate + N2-Acetyl-L-ornithine → N-Acetyl-L-glutamate 5-semialdehyde + L-Glutamate in the cytosol. acetylornithine transaminase (EC 2.6.1.11), encoded by cg1583. Closed in the default model.
- Phosphate + Nicotinamide adenine dinucleotide phosphate + N-Acetyl-L-glutamate 5-semialdehyde → H+ + N-Acetyl-L-glutamyl 5-phosphate + Nicotinamide adenine dinucleotide phosphate - reduced in the cytosol. N-acetyl-g-glutamyl-phosphate reductase (EC 1.2.1.38), encoded by cg1580. Closed in the default model.
- Acetyl-CoA + L-Glutamate → H+ + Coenzyme A + N-Acetyl-L-glutamate in the cytosol. N-acetylglutamate synthase (EC 2.3.1.1), encoded by cg1581. Closed in the default model.
- ATP + N-Acetyl-L-glutamate → ADP + N-Acetyl-L-glutamyl 5-phosphate in the cytosol. acetylglutamate kinase (EC 2.7.2.8), encoded by cg1582. Closed in the default model.
- N2-Acetyl-L-ornithine + L-Glutamate → N-Acetyl-L-glutamate + Ornithine in the cytosol. glutamate N-acetyltransferase (EC 2.3.1.35), encoded by cg1581. Closed in the default model.
- Ornithine + Carbamoyl phosphate → H+ + Phosphate + L-Citrulline in the cytosol. ornithine carbamoyltransferase (EC 2.1.3.3), encoded by cg1584. Closed in the default model.
- ATP + L-Aspartate + L-Citrulline → H+ + AMP + Diphosphate + N(omega)-(L-Arginino)succinate in the cytosol. argininosuccinate synthase (EC 6.3.4.5), encoded by cg1586. Closed in the default model.
- N(omega)-(L-Arginino)succinate → Fumarate + L-Arginine in the cytosol. argininosuccinate lyase (EC 4.3.2.1), encoded by cg1588. Closed in the default model.
- Ornithine → Ammonium + L-Proline in the cytosol. ORNC, encoded by cg1784.
- Flavin adenine dinucleotide oxidized + L-Proline → H+ + Flavin adenine dinucleotide reduced + 1-Pyrroline-5-carboxylate in the cytosol. Proline dehydrogenase (EC 1.5.99.8), encoded by cg0129. Closed in the default model.
- 2 H+ + Nicotinamide adenine dinucleotide phosphate - reduced + 1-Pyrroline-5-carboxylate → Nicotinamide adenine dinucleotide phosphate + L-Proline in the cytosol. pyrroline-5-carboxylate reductase (EC 1.5.1.2), encoded by cg0490. Closed in the default model.
- 2 H2O + Nicotinamide adenine dinucleotide + 1-Pyrroline-5-carboxylate → H+ + Nicotinamide adenine dinucleotide - reduced + L-Glutamate in the cytosol. 1-pyrroline-5-carboxylate dehydrogenase (EC 1.2.1.88), encoded by cg0129. Closed in the default model.
- ATP + L-Glutamate → ADP + L-Glutamate 5-phosphate in the cytosol. glutamate 5-kinase (EC 2.7.2.11), encoded by cg2588. Closed in the default model.
- H+ + Nicotinamide adenine dinucleotide phosphate - reduced + L-Glutamate 5-phosphate → Phosphate + Nicotinamide adenine dinucleotide phosphate + L-Glutamate 5-semialdehyde in the cytosol. glutamate-5-semialdehyde dehydrogenase (EC 1.2.1.41), encoded by cg2586. Closed in the default model.
- L-Glutamate 5-semialdehyde → H+ + H2O + 1-Pyrroline-5-carboxylate in the cytosol. L-glutamate 5-semialdehyde dehydratase (spontaneous), no gene assigned.
- 2 ATP + Bicarbonate + H2O + L-Glutamine → 2 H+ + 2 ADP + Phosphate + L-Glutamate + Carbamoyl phosphate in the cytosol. carbamoyl-phosphate synthase (glutamine-hydrolysing) (EC 6.3.5.5), encoded by cg1813 and cg1814. Closed in the default model.
- H2O + Creatinine → N-methylhydantoin + Ammonia in the cytosol. Creatinine deaminase (EC 3.5.4.21), encoded by cg0104. Closed in the default model.
- 2-Oxoglutarate + 4-Aminobutanoate → L-Glutamate + Succinic semialdehyde in the cytosol. 4-aminobutyrate transaminase (EC 2.6.1.19), encoded by cg0566. Closed in the default model.
- H2O + Nicotinamide adenine dinucleotide phosphate + Succinic semialdehyde → 2 H+ + Succinate + Nicotinamide adenine dinucleotide phosphate - reduced in the cytosol. succinate-semialdehyde dehydrogenase (NADP) (EC 1.2.1.16), encoded by cg0067 or cg0567 or cg3004. Closed in the default model.
- S-Adenosylmethioninamine + Putrescine → H+ + 5-Methylthioadenosine + Spermidine in the cytosol. spermidine synthase (EC 2.5.1.16), encoded by cg2990. Closed in the default model.
- Acetyl-CoA + Spermidine → H+ + Coenzyme A + N1-Acetylspermidine in the cytosol. Spermidine acetyltransferase (EC 2.3.1.57), encoded by cg1394.
- Acetyl-CoA + Spermidine → H+ + Coenzyme A + N8-Acetylspermidine in the cytosol. Spermidine acetyltransferase (N8) (EC 2.3.1.57), encoded by cg0155 or cg0220 or cg0627 or cg0659 or cg1175 or cg3035.
- H2O + Urea → CO2 + 2 Ammonium in the cytosol. urea amidohydrolase (EC 3.5.1.5), encoded by cg0113 and cg0114 and cg0115. Closed in the default model.
- H2O + N2-Acetyl-L-ornithine → Acetate + Ornithine in the cytosol. acetylornithine deacetylase (EC 3.5.1.16), encoded by cg3131.
- H2O + L-Prolinylglycine → Glycine + L-Proline in the cytosol. aminopeptidase (pro-gly) (EC 3.4.11.2), encoded by cg2662 or cg2419. Closed in the default model.